Cardiolipin Biosynthesis CL(a-13:0/i-17:0/i-14:0/i-16:0)[rac] (SMP0453047, PW470530)

Organism: Homo sapiens
Category: Metabolite Pathway / Metabolic

Description
Cardiolipin (CL) is an important component of the inner mitochondrial membrane where it constitutes about 20% of the total lipid composition. It is essential for the optimal function of numerous enzymes that are involved in mitochondrial energy metabolism (Wikipedia). Cardiolipin biosynthesis occurs mainly in the mitochondria, but there also exists an alternative synthesis route for CDP-diacylglycerol that takes place in the endoplasmic reticulum. This second route may supplement this pathway. All membrane-localized enzymes are coloured dark green in the image. First, dihydroxyacetone phosphate (or glycerone phosphate) from glycolysis is used by the cytosolic enzyme glycerol-3-phosphate dehydrogenase [NAD(+)] to synthesize sn-glycerol 3-phosphate. Second, the mitochondrial outer membrane enzyme glycerol-3-phosphate acyltransferase esterifies an acyl-group to the sn-1 position of sn-glycerol 3-phosphate to form 1-acyl-sn-glycerol 3-phosphate (lysophosphatidic acid or LPA). Third, the enzyme 1-acyl-sn-glycerol-3-phosphate acyltransferase converts LPA into phosphatidic acid (PA or 1,2-diacyl-sn-glycerol 3-phosphate) by esterifying an acyl-group to the sn-2 position of the glycerol backbone. PA is then transferred to the inner mitochondrial membrane to continue cardiolipin synthesis. Fourth, magnesium-dependent phosphatidate cytidylyltransferase catalyzes the conversion of PA into CDP-diacylglycerol. Fifth, CDP-diacylglycerol--glycerol-3-phosphate 3-phosphatidyltransferase synthesizes phosphatidylglycerophosphate (PGP). Sixth, phosphatidylglycerophosphatase and protein-tyrosine phosphatase dephosphorylates PGP to form phosphatidylglycerol (PG). Last, cardiolipin synthase catalyzes the synthesis of cardiolipin by transferring a phosphatidyl group from a second CDP-diacylglycerol to PG. It requires a divalent metal cation cofactor.

Proteins
Glycerol-3-phosphate dehydrogenase [NAD(+)], cytoplasmic (GPD1, P21695); 1-Acyl-sn-glycerol-3-phosphate acyltransferase epsilon (AGPAT5, Q9NUQ2); Phosphatidate cytidylyltransferase 2 (CDS2, O95674); CDP-diacylglycerol--glycerol-3-phosphate 3-phosphatidyltransferase, mitochondrial (PGS1, Q32NB8); Phosphatidylglycerophosphatase and protein-tyrosine phosphatase 1 (PTPMT1, Q8WUK0); Cardiolipin synthase (CRLS1, Q9UJA2); Glycerol-3-phosphate acyltransferase

Genes in the diagram
GPAM

Metabolites
Anteisotridecanoyl-CoA; CDP-DG(a-13:0/i-17:0); CDP-DG(i-14:0/i-16:0); Coenzyme A; Cytidine monophosphate; Cytidine triphosphate; Dihydroxyacetone phosphate; Glycerol 3-phosphate; Hydrogen Ion; Isoheptadecanoyl-CoA; LysoPA(a-13:0/0:0); NAD; NADH; PA(a-13:0/i-17:0); PG(16:0/16:0); PGP(a-13:0/i-17:0); Phosphate; Pyrophosphate; Water

Reactions among these elements
1. Dihydroxyacetone phosphate + NADH => Glycerol 3-phosphate + NAD; catalysed by Glycerol-3-phosphate dehydrogenase [NAD(+)], cytoplasmic (GPD1)
2. Anteisotridecanoyl-CoA + Glycerol 3-phosphate => Coenzyme A + LysoPA(a-13:0/0:0); catalysed by Glycerol-3-phosphate acyltransferase (GPAM)
3. LysoPA(a-13:0/0:0) + Isoheptadecanoyl-CoA => PA(a-13:0/i-17:0) + Coenzyme A; catalysed by 1-Acyl-sn-glycerol-3-phosphate acyltransferase epsilon (AGPAT5)
4. Cytidine triphosphate + PA(a-13:0/i-17:0) => Pyrophosphate + CDP-DG(a-13:0/i-17:0); catalysed by Phosphatidate cytidylyltransferase 2 (CDS2)
5. CDP-DG(a-13:0/i-17:0) + Glycerol 3-phosphate => PGP(a-13:0/i-17:0) + Cytidine monophosphate; catalysed by CDP-diacylglycerol--glycerol-3-phosphate 3-phosphatidyltransferase, mitochondrial (PGS1)

References
PMID 16678169, PMID 21173190, PMID 22409430, PMID 18238778, PMID 16460752, PMID 24549054, PMID 7772607, PMID 14702039, PMID 17974005